NP_bin_1_pep (JianfengLiu1/Biohydrogen_GEMs_iMeta): Fructose and mannose metabolism
Organism: an organism or community that the file does not name
3 reactions and 2 genes.
The model file names no subsystems; reactions are grouped by the subsystem or pathway that their identifiers have in BiGG, VMH, KEGG or MetaCyc, so a group may be only a fragment of its pathway.

1. A6PAG2
   ATP + Beta D-Galactose -> ADP + D-Galactose 6-phosphate + H+  (cytosol)

2. D Fructose 1 phosphate D glyceraldehyde 3 phosphate lyase (FBA2), EC 4.1.2.13
   D-Fructose 1-phosphate <-> Dihydroxyacetone phosphate + D-Glyceraldehyde  (cytosol)
   Genes: NP_bin_1_GM000360
   Rhea 30851, 30852; KEGG R02568; MetaNetX MNXR99460

3. Mannose 1 phosphate guanylyltransferase (MAN1PT), EC 2.7.7.13
   GTP + H+ + D-Mannose 1-phosphate -> GDP-D-mannose + Diphosphate  (cytosol)
   Genes: NP_bin_1_GM001716
   Rhea 15229, 15230; KEGG R00885; MetaNetX MNXR101375